Biosynthesis of cofactors - Streptomyces venezuelae (part 1 of 2)
KEGG pathway sve01240
Organism: Streptomyces venezuelae (Prokaryotes > Bacteria > Actinomycetota > Streptomyces)
Derived from the reference map by orthology, which does not show that the pathway is active here.
Class: Pathway map

Cobalamin biosynthesis, cobyrinate a,c-diamide => cobalamin (module M00122, complete in this genome):
Step 1: Cob(II)yrinate a,c diamide => Adenosyl cobyrinate a,c diamide. 2 ATP + 2 Cob(II)yrinate a,c diamide + [Reduced NADPH---hemoprotein reductase] <=> 2 Triphosphate + 2 Adenosyl cobyrinate a,c diamide + [Oxidized NADPH---hemoprotein reductase] (R12184, EC 2.5.1.17). Catalysed by cob(I)alamin adenosyltransferase: SVEN_5032; cob(I)alamin adenosyltransferase: SVEN_1497.
Step 2: Adenosyl cobyrinate a,c diamide => Adenosyl cobyrinate hexaamide. Adenosyl cobyrinate a,c diamide + 4 L-Glutamine + 4 ATP + 4 H2O <=> Adenosyl cobyrinate hexaamide + 4 L-Glutamate + 4 Orthophosphate + 4 ADP (R05225, EC 6.3.5.10). Catalysed by adenosylcobyric acid synthase: SVEN_1495.
Step 3: Adenosyl cobyrinate hexaamide => Adenosyl cobinamide. ATP + Adenosyl cobyrinate hexaamide + (R)-1-Aminopropan-2-ol <=> ADP + Orthophosphate + Adenosyl cobinamide (R07302, EC 6.3.1.10). Catalysed by adenosylcobinamide-phosphate synthase: SVEN_1494.
Step 4: Adenosyl cobinamide => Adenosyl cobinamide phosphate. Adenosyl cobinamide + ATP <=> Adenosyl cobinamide phosphate + ADP (R05221, EC 2.7.1.156). Catalysed by adenosylcobinamide kinase / adenosylcobinamide-phosphate guanylyltransferase: SVEN_1830. Alternatively: Adenosyl cobinamide + GTP <=> Adenosyl cobinamide phosphate + GDP (R06558, EC 2.7.1.156). Catalysed by adenosylcobinamide kinase / adenosylcobinamide-phosphate guanylyltransferase: SVEN_1830.
Alternative to steps 3-4: Adenosyl cobyrinate hexaamide => Adenosyl cobinamide phosphate. Adenosyl cobyrinate hexaamide + D-1-Aminopropan-2-ol O-phosphate + ATP <=> Adenosyl cobinamide phosphate + ADP + Orthophosphate (R06529, EC 6.3.1.10). Catalysed by adenosylcobinamide-phosphate synthase: SVEN_1494.
Step 5: Adenosyl cobinamide phosphate => Adenosine-GDP-cobinamide. Adenosyl cobinamide phosphate + GTP <=> Adenosine-GDP-cobinamide + Diphosphate (R05222, EC 2.7.7.62). Catalysed by adenosylcobinamide kinase / adenosylcobinamide-phosphate guanylyltransferase: SVEN_1830.
Step 6: New starting compound: Dimethylbenzimidazole => N1-(5-Phospho-alpha-D-ribosyl)-5,6-dimethylbenzimidazole. Nicotinate D-ribonucleotide + Dimethylbenzimidazole <=> Nicotinate + N1-(5-Phospho-alpha-D-ribosyl)-5,6-dimethylbenzimidazole + H+ (R04148, EC 2.4.2.21). Catalysed by nicotinate-nucleotide--dimethylbenzimidazole phosphoribosyltransferase: SVEN_1153, SVEN_1831.
Step 7: N1-(5-Phospho-alpha-D-ribosyl)-5,6-dimethylbenzimidazole => alpha-Ribazole. N1-(5-Phospho-alpha-D-ribosyl)-5,6-dimethylbenzimidazole + H2O <=> alpha-Ribazole + Orthophosphate (R04594, EC 3.1.3.73). Catalysed by ribonuclease H / adenosylcobalamin/alpha-ribazole phosphatase: SVEN_1994.
Step 8: Adenosine-GDP-cobinamide + alpha-Ribazole => Cobamide coenzyme. Cobamide coenzyme + GMP <=> Adenosine-GDP-cobinamide + alpha-Ribazole (R05223, EC 2.7.8.26). Catalysed by adenosylcobinamide-GDP ribazoletransferase: SVEN_1835.

Heme biosynthesis, bacteria, glutamyl-tRNA => coproporphyrin III => heme (module M00926, complete in this genome):
Step 1: L-Glutamyl-tRNA(Glu) => (S)-4-Amino-5-oxopentanoate. L-Glutamyl-tRNA(Glu) + NADPH + H+ <=> (S)-4-Amino-5-oxopentanoate + tRNA(Glu) + NADP+ (R04109, EC 1.2.1.70). Catalysed by glutamyl-tRNA reductase: SVEN_3181, SVEN_5453.
Step 2: (S)-4-Amino-5-oxopentanoate => 5-Aminolevulinate. 5-Aminolevulinate <=> (S)-4-Amino-5-oxopentanoate (R02272, EC 5.4.3.8). Catalysed by glutamate-1-semialdehyde 2,1-aminomutase: SVEN_3146, SVEN_5455, SVEN_6775, SVEN_7180.
Step 3: 5-Aminolevulinate => Porphobilinogen. 2 5-Aminolevulinate <=> Porphobilinogen + 2 H2O (R00036, EC 4.2.1.24). Catalysed by porphobilinogen synthase: SVEN_3178, SVEN_5452.
Step 4: Porphobilinogen => Hydroxymethylbilane. 4 Porphobilinogen + H2O <=> Hydroxymethylbilane + 4 Ammonia (R00084, EC 2.5.1.61). Catalysed by hydroxymethylbilane synthase: SVEN_3180.
Step 5: Hydroxymethylbilane => Uroporphyrinogen III. Hydroxymethylbilane <=> Uroporphyrinogen III + H2O (R03165, EC 4.2.1.75). Catalysed by uroporphyrinogen-III synthase: SVEN_2720; uroporphyrinogen III methyltransferase / synthase: SVEN_3179.
Step 6: Uroporphyrinogen III => Coproporphyrinogen III. Uroporphyrinogen III <=> Coproporphyrinogen III + 4 CO2 (R03197, EC 4.1.1.37). Catalysed by uroporphyrinogen decarboxylase: SVEN_5829.
Step 7: Coproporphyrinogen III => Coproporphyrin III. Coproporphyrinogen III + 3 Oxygen <=> Coproporphyrin III + 3 Hydrogen peroxide (R04178, EC 1.3.3.15). Catalysed by protoporphyrinogen/coproporphyrinogen III oxidase: SVEN_5832.
Step 8: Coproporphyrin III => Fe-coproporphyrin III. Fe-coproporphyrin III + 2 H+ <=> Coproporphyrin III + Fe2+ (R11329, EC 4.99.1.9). Catalysed by protoporphyrin/coproporphyrin ferrochelatase: SVEN_5533.
Step 9: Fe-coproporphyrin III => Heme. Fe-coproporphyrin III + 2 Hydrogen peroxide <=> Heme + 2 CO2 + 4 H2O (R11522, EC 1.3.98.5). Catalysed by hydrogen peroxide-dependent heme synthase: SVEN_5833.

Siroheme biosynthesis, glutamyl-tRNA => siroheme (module M00846, complete in this genome):
Step 1: L-Glutamyl-tRNA(Glu) => (S)-4-Amino-5-oxopentanoate. Reaction R04109 (SVEN_3181, SVEN_5453), as in step 1 of module M00926.
Step 2: (S)-4-Amino-5-oxopentanoate => 5-Aminolevulinate. Reaction R02272 (SVEN_3146, SVEN_5455, SVEN_6775, SVEN_7180), as in step 2 of module M00926.
Step 3: 5-Aminolevulinate => Porphobilinogen. Reaction R00036 (SVEN_3178, SVEN_5452), as in step 3 of module M00926.
Step 4: Porphobilinogen => Hydroxymethylbilane. Reaction R00084 (SVEN_3180), as in step 4 of module M00926.
Step 5: Hydroxymethylbilane => Uroporphyrinogen III. Reaction R03165 (SVEN_2720, SVEN_3179), as in step 5 of module M00926.
Step 6: Uroporphyrinogen III => Precorrin 2. 2 S-Adenosyl-L-methionine + Uroporphyrinogen III <=> 2 S-Adenosyl-L-homocysteine + Precorrin 2 (R03194, EC 2.1.1.107). Catalysed by uroporphyrin-III C-methyltransferase / precorrin-2 dehydrogenase / sirohydrochlorin ferrochelatase: SVEN_1152; uroporphyrinogen III methyltransferase / synthase: SVEN_3179.
Step 7: Precorrin 2 => Sirohydrochlorin. Precorrin 2 + NAD+ <=> Sirohydrochlorin + NADH + H+ (R03947, EC 1.3.1.76). Catalysed by uroporphyrin-III C-methyltransferase / precorrin-2 dehydrogenase / sirohydrochlorin ferrochelatase: SVEN_1152.
Step 8: Sirohydrochlorin => Siroheme. Siroheme + 2 H+ <=> Fe2+ + Sirohydrochlorin (R02864, EC 4.99.1.4). Catalysed by uroporphyrin-III C-methyltransferase / precorrin-2 dehydrogenase / sirohydrochlorin ferrochelatase: SVEN_1152.

NAD biosynthesis, aspartate => quinolinate => NAD (module M00115, complete in this genome):
Step 1: L-Aspartate => Iminoaspartate. L-Aspartate + Oxygen <=> Iminoaspartate + Hydrogen peroxide (R00481, EC 1.4.3.16). Catalysed by L-aspartate oxidase: SVEN_3232.
Step 2: Iminoaspartate => Quinolinate. Quinolinate + 2 H2O + Orthophosphate <=> Iminoaspartate + Glycerone phosphate (R04292, EC 2.5.1.72). Catalysed by quinolinate synthase: SVEN_1820.
Step 3: Quinolinate => Nicotinate D-ribonucleotide. Nicotinate D-ribonucleotide + Diphosphate + CO2 <=> Quinolinate + 5-Phospho-alpha-D-ribose 1-diphosphate (R03348, EC 2.4.2.19). Catalysed by nicotinate-nucleotide pyrophosphorylase (carboxylating): SVEN_3231.
Step 4: Nicotinate D-ribonucleotide => Deamino-NAD+. ATP + Nicotinate D-ribonucleotide <=> Diphosphate + Deamino-NAD+ (R03005, EC 2.7.7.18). Catalysed by nicotinate-nucleotide adenylyltransferase: SVEN_2361.
Step 5: Deamino-NAD+ => NAD+. ATP + Deamino-NAD+ + Ammonia <=> AMP + Diphosphate + NAD+ (R00189, EC 6.3.1.5). Catalysed by NAD+ synthase: SVEN_6965. Alternatively: ATP + Deamino-NAD+ + L-Glutamine + H2O <=> AMP + Diphosphate + NAD+ + L-Glutamate (R00257, EC 6.3.5.1). Catalysed by NAD+ synthase (glutamine-hydrolysing): SVEN_1936.

Menaquinone biosynthesis, futalosine pathway (module M00930, complete in this genome):
Step 1: Chorismate => 3-[(1-Carboxyvinyl)oxy]benzoate. Chorismate <=> 3-[(1-Carboxyvinyl)oxy]benzoate + H2O (R10666, EC 4.2.1.151). Catalysed by chorismate dehydratase: SVEN_4257.
Step 2: 3-[(1-Carboxyvinyl)oxy]benzoate => 6-Amino-6-deoxyfutalosine. S-Adenosyl-L-methionine + 3-[(1-Carboxyvinyl)oxy]benzoate + H2O <=> 6-Amino-6-deoxyfutalosine + L-Methionine + HCO3- (R10667, EC 2.5.1.120). Catalysed by aminodeoxyfutalosine synthase: SVEN_3124.
Step 3: 6-Amino-6-deoxyfutalosine => Futalosine. 6-Amino-6-deoxyfutalosine + H2O <=> Futalosine + Ammonia (R10695, EC 3.5.4.40). Catalysed by aminodeoxyfutalosine deaminase: SVEN_5327.
Step 4: Futalosine => Dehypoxanthine futalosine. Futalosine + H2O <=> Dehypoxanthine futalosine + Hypoxanthine (R08587, EC 3.2.2.26). Catalysed by futalosine hydrolase: SVEN_4139.
Step 5: Dehypoxanthine futalosine => Cyclic dehypoxanthine futalosine. Dehypoxanthine futalosine + S-Adenosyl-L-methionine <=> Cyclic dehypoxanthine futalosine + 5'-Deoxyadenosine + L-Methionine (R08588, EC 1.21.98.1). Catalysed by cyclic dehypoxanthinyl futalosine synthase: SVEN_4258.
Step 6: Cyclic dehypoxanthine futalosine => 1,4-Dihydroxy-6-naphthoate. Cyclic dehypoxanthine futalosine <=> 1,4-Dihydroxy-6-naphthoate + Glycerone (R08589, EC 4.1.99.29). Catalysed by 5,8-dihydroxy-2-naphthoate synthase: SVEN_4138.

Pyrimidine ribonucleotide biosynthesis, UMP => UDP/UTP,CDP/CTP (module M00052, complete in this genome):
Step 1: UMP <=> UDP. ATP + UMP <=> ADP + UDP (R00158, EC 2.7.4.22). Catalysed by uridylate kinase: SVEN_5305.
Step 2: UDP <=> UTP. ATP + UDP <=> ADP + UTP (R00156, EC 2.7.4.6). Catalysed by nucleoside-diphosphate kinase: SVEN_2390.
Step 3: UTP => CTP. ATP + UTP + Ammonia <=> ADP + Orthophosphate + CTP (R00571, EC 6.3.4.2). Catalysed by CTP synthase: SVEN_1410. Alternatively: ATP + UTP + L-Glutamine + H2O <=> ADP + Orthophosphate + CTP + L-Glutamate (R00573, EC 6.3.4.2). Catalysed by CTP synthase: SVEN_1410.
Step 4: CTP <=> CDP. ATP + CDP <=> ADP + CTP (R00570, EC 2.7.4.6). Catalysed by nucleoside-diphosphate kinase: SVEN_2390.

Pantothenate biosynthesis, valine/L-aspartate => pantothenate (module M00119, complete in this genome):
Step 1: L-Valine <=> 3-Methyl-2-oxobutanoic acid. L-Valine + 2-Oxoglutarate <=> 3-Methyl-2-oxobutanoic acid + L-Glutamate (R01214, EC 2.6.1.42). Catalysed by branched-chain amino acid aminotransferase: SVEN_1146, SVEN_5206, SVEN_7033, SVEN_7040, SVEN_7045.
Step 2: 3-Methyl-2-oxobutanoic acid => 2-Dehydropantoate. 5,10-Methylenetetrahydrofolate + 3-Methyl-2-oxobutanoic acid + H2O <=> Tetrahydrofolate + 2-Dehydropantoate (R01226, EC 2.1.2.11). Catalysed by 3-methyl-2-oxobutanoate hydroxymethyltransferase: SVEN_1941.
Step 3: 2-Dehydropantoate => (R)-Pantoate. (R)-Pantoate + NADP+ <=> 2-Dehydropantoate + NADPH + H+ (R02472, EC 1.1.1.169). Catalysed by 2-dehydropantoate 2-reductase: SVEN_6662.
Step 4: New starting compound: L-Aspartate => beta-Alanine. L-Aspartate <=> beta-Alanine + CO2 (R00489, EC 4.1.1.11). Catalysed by aspartate 1-decarboxylase: SVEN_6802.
Step 5: (R)-Pantoate + beta-Alanine => Pantothenate. ATP + (R)-Pantoate + beta-Alanine <=> AMP + Diphosphate + Pantothenate (R02473, EC 6.3.2.1). Catalysed by pantoate--beta-alanine ligase: SVEN_3233.

Coenzyme A biosynthesis, pantothenate => CoA (module M00120, complete in this genome):
Step 1: Pantothenate => D-4'-Phosphopantothenate. ATP + Pantothenate <=> ADP + D-4'-Phosphopantothenate (R03018, EC 2.7.1.33). Catalysed by type I pantothenate kinase: SVEN_4416; type III pantothenate kinase: SVEN_3230.
Step 2: D-4'-Phosphopantothenate => (R)-4'-Phosphopantothenoyl-L-cysteine. CTP + D-4'-Phosphopantothenate + L-Cysteine <=> CMP + Diphosphate + (R)-4'-Phosphopantothenoyl-L-cysteine (R04231, EC 6.3.2.5). Catalysed by phosphopantothenoylcysteine decarboxylase / phosphopantothenate---cysteine ligase: SVEN_1077.
Step 3: (R)-4'-Phosphopantothenoyl-L-cysteine => Pantetheine 4'-phosphate. (R)-4'-Phosphopantothenoyl-L-cysteine <=> Pantetheine 4'-phosphate + CO2 (R03269, EC 4.1.1.36). Catalysed by phosphopantothenoylcysteine decarboxylase / phosphopantothenate---cysteine ligase: SVEN_1077.
Step 4: Pantetheine 4'-phosphate => Dephospho-CoA. ATP + Pantetheine 4'-phosphate <=> Diphosphate + Dephospho-CoA (R03035, EC 2.7.7.3). Catalysed by pantetheine-phosphate adenylyltransferase: SVEN_5261.
Step 5: Dephospho-CoA => CoA. ATP + Dephospho-CoA <=> ADP + CoA (R00130, EC 2.7.1.24). Catalysed by dephospho-CoA kinase: SVEN_1621.

Biotin biosynthesis, pimeloyl-ACP/CoA => biotin (module M00123, complete in this genome):
Step 1: Pimeloyl-[acyl-carrier protein] => 8-Amino-7-oxononanoate. Pimeloyl-[acyl-carrier protein] + L-Alanine <=> 8-Amino-7-oxononanoate + Acyl-carrier protein + CO2 (R10124, EC 2.3.1.47). Catalysed by 8-amino-7-oxononanoate synthase: SVEN_0843.
Step 2: New starting compound: Pimeloyl-CoA => 8-Amino-7-oxononanoate. Pimeloyl-CoA + L-Alanine <=> 8-Amino-7-oxononanoate + CoA + CO2 (R03210, EC 2.3.1.47). Catalysed by 8-amino-7-oxononanoate synthase: SVEN_0843.
Step 3: 8-Amino-7-oxononanoate => 7,8-Diaminononanoate. S-Adenosyl-L-methionine + 8-Amino-7-oxononanoate <=> S-Adenosyl-4-methylthio-2-oxobutanoate + 7,8-Diaminononanoate (R03231, EC 2.6.1.62). Catalysed by adenosylmethionine---8-amino-7-oxononanoate aminotransferase: SVEN_0845.
Step 4: 7,8-Diaminononanoate => Dethiobiotin. ATP + 7,8-Diaminononanoate + CO2 <=> ADP + Orthophosphate + Dethiobiotin (R03182, EC 6.3.3.3). Catalysed by dethiobiotin synthetase: SVEN_0846.
Step 5: Dethiobiotin => Biotin. Dethiobiotin + Sulfur donor + 2 S-Adenosyl-L-methionine + 2 e- + 2 H+ <=> Biotin + 2 L-Methionine + 2 5'-Deoxyadenosine (R01078, EC 2.8.1.6). Catalysed by biotin synthase: SVEN_0844.

Adenine ribonucleotide biosynthesis, IMP => ADP,ATP (module M00049, complete in this genome):
Step 1: IMP => N6-(1,2-Dicarboxyethyl)-AMP. GTP + IMP + L-Aspartate <=> GDP + Orthophosphate + N6-(1,2-Dicarboxyethyl)-AMP (R01135, EC 6.3.4.4). Catalysed by adenylosuccinate synthase: SVEN_3394.
Step 2: N6-(1,2-Dicarboxyethyl)-AMP => AMP. N6-(1,2-Dicarboxyethyl)-AMP <=> Fumarate + AMP (R01083, EC 4.3.2.2). Catalysed by adenylosuccinate lyase: SVEN_0853.
Step 3: AMP => ADP. ATP + AMP <=> 2 ADP (R00127, EC 2.7.4.3). Catalysed by adenylate kinase: SVEN_4400.
Step 4: ADP => ATP. ATP + NDP <=> ADP + Nucleoside triphosphate (R00331, EC 2.7.4.6). Catalysed by nucleoside-diphosphate kinase: SVEN_2390.

Lipoic acid biosynthesis, plants and bacteria, octanoyl-ACP => dihydrolipoyl-E2/H (module M00881, complete in this genome):
Step 1: Octanoyl-[acp] => [Lipoyl-carrier protein E2]-N6-octanoyl-L-lysine. Octanoyl-[acp] + Lipoyl-carrier protein E2 <=> [Lipoyl-carrier protein E2]-N6-octanoyl-L-lysine + Acyl-carrier protein (R12427, EC 2.3.1.181). Catalysed by lipoyl(octanoyl) transferase: SVEN_1858.
Step 2: [Lipoyl-carrier protein E2]-N6-octanoyl-L-lysine => Enzyme N6-(dihydrolipoyl)lysine. [Lipoyl-carrier protein E2]-N6-octanoyl-L-lysine + [Fe-S] cluster scaffold protein carrying a [4Fe-4S]2+ cluster + 2 S-Adenosyl-L-methionine + 2 Reduced [2Fe-2S] ferredoxin + 8 H+ <=> Enzyme N6-(dihydrolipoyl)lysine + [Fe-S] cluster scaffold protein + 2 Hydrogen sulfide + 4 Fe2+ + 2 L-Methionine + 2 5'-Deoxyadenosine + 2 Oxidized [2Fe-2S] ferredoxin (R12423, EC 2.8.1.8). Catalysed by lipoyl synthase: SVEN_1859.
Step 3: From the substrate of step 1: Octanoyl-[acp] => [Glycine cleavage system H]-N6-octanoyl-L-lysine. Octanoyl-[acp] + Glycine cleavage system H <=> [Glycine cleavage system H]-N6-octanoyl-L-lysine + Acyl-carrier protein (R12428, EC 2.3.1.181). Catalysed by lipoyl(octanoyl) transferase: SVEN_1858.
Step 4: [Glycine cleavage system H]-N6-octanoyl-L-lysine => Dihydrolipoylprotein. [Glycine cleavage system H]-N6-octanoyl-L-lysine + [Fe-S] cluster scaffold protein carrying a [4Fe-4S]2+ cluster + 2 S-Adenosyl-L-methionine + 2 Reduced [2Fe-2S] ferredoxin + 8 H+ <=> Dihydrolipoylprotein + [Fe-S] cluster scaffold protein + 2 Hydrogen sulfide + 4 Fe2+ + 2 L-Methionine + 2 5'-Deoxyadenosine + 2 Oxidized [2Fe-2S] ferredoxin (R12424, EC 2.8.1.8). Catalysed by lipoyl synthase: SVEN_1859.

Cobalamin biosynthesis, aerobic, uroporphyrinogen III => precorrin 2 => cobyrinate a,c-diamide (module M00925, partly present):
Step 1: Uroporphyrinogen III => Precorrin 2. Reaction R03194 (SVEN_1152, SVEN_3179), as in step 6 of module M00846.
Step 2: Precorrin 2 => Precorrin 3A. S-Adenosyl-L-methionine + Precorrin 2 <=> S-Adenosyl-L-homocysteine + Precorrin 3A + H+ (R03948, EC 2.1.1.130). Catalysed by precorrin-2 C20-methyltransferase / precorrin-3B C17-methyltransferase: SVEN_3519.
Step 3: Precorrin 3A => Precorrin 3B. Precorrin 3A + Oxygen + NADH + H+ <=> Precorrin 3B + NAD+ + H2O (R05217, EC 1.14.13.83). Catalysed by precorrin-3B synthase: SVEN_3517.
Step 4: Precorrin 3B => Precorrin 4. S-Adenosyl-L-methionine + Precorrin 3B <=> S-Adenosyl-L-homocysteine + Precorrin 4 (R05180, EC 2.1.1.131). Catalysed by precorrin-2 C20-methyltransferase / precorrin-3B C17-methyltransferase: SVEN_3519.
Step 5: Precorrin 4 => Precorrin 5. S-Adenosyl-L-methionine + Precorrin 4 <=> S-Adenosyl-L-homocysteine + Precorrin 5 (R05181, EC 2.1.1.133). Catalysed by precorrin-4/cobalt-precorrin-4 C11-methyltransferase: SVEN_3527.
Step 6: Precorrin 5 => Precorrin 6X. Precorrin 6X + Acetate + S-Adenosyl-L-homocysteine <=> Precorrin 5 + S-Adenosyl-L-methionine + H2O (R05219, EC 2.1.1.152). Catalysed by precorrin-6A synthase: SVEN_5566.
Step 7: Precorrin 6X => Precorrin 6Y. Precorrin 6Y + NADP+ <=> Precorrin 6X + NADPH + H+ (R05150, EC 1.3.1.54). Catalysed by precorrin-6A/cobalt-precorrin-6A reductase: SVEN_3521.
Step 8: Precorrin 6Y => Precorrin 8X. 2 S-Adenosyl-L-methionine + Precorrin 6Y <=> 2 S-Adenosyl-L-homocysteine + Precorrin 8X + CO2 (R05149, EC 2.1.1.132). Catalysed by precorrin-6B C5,15-methyltransferase / cobalt-precorrin-6B C5,C15-methyltransferase: SVEN_1154, SVEN_3528.
Step 9: Precorrin 8X <=> Hydrogenobyrinate (R05177, EC 5.4.99.61). Catalysed by precorrin-8X/cobalt-precorrin-8 methylmutase: SVEN_3518.
Step 10: Hydrogenobyrinate => Hydrogenobyrinate a,c diamide. Hydrogenobyrinate + 2 L-Glutamine + 2 ATP + 2 H2O <=> Hydrogenobyrinate a,c diamide + 2 Orthophosphate + 2 L-Glutamate + 2 ADP (R05224, EC 6.3.5.9). Catalysed by cobyrinic acid a,c-diamide synthase: SVEN_1498.
Step 11: Hydrogenobyrinate a,c diamide => Cob(II)yrinate a,c diamide. Hydrogenobyrinate a,c diamide + Cobalt ion + ATP + H2O <=> Cob(II)yrinate a,c diamide + Orthophosphate + ADP + H+ (R05227, EC 6.6.1.2). Catalysed by cobaltochelatase CobN: SVEN_3516.

Heme biosynthesis, plants and bacteria, glutamate => heme (module M00121, partly present):
Step 1: L-Glutamate => L-Glutamyl-tRNA(Glu). tRNA(Glu) + L-Glutamate + ATP <=> L-Glutamyl-tRNA(Glu) + Diphosphate + AMP (R05578, EC 6.1.1.17). Catalysed by glutamyl-tRNA synthetase: SVEN_5241, SVEN_5442.
Step 2: L-Glutamyl-tRNA(Glu) => (S)-4-Amino-5-oxopentanoate. Reaction R04109 (SVEN_3181, SVEN_5453), as in step 1 of module M00926.
Step 3: (S)-4-Amino-5-oxopentanoate => 5-Aminolevulinate. Reaction R02272 (SVEN_3146, SVEN_5455, SVEN_6775, SVEN_7180), as in step 2 of module M00926.
Step 4: 5-Aminolevulinate => Porphobilinogen. Reaction R00036 (SVEN_3178, SVEN_5452), as in step 3 of module M00926.
Step 5: Porphobilinogen => Hydroxymethylbilane. Reaction R00084 (SVEN_3180), as in step 4 of module M00926.
Step 6: Hydroxymethylbilane => Uroporphyrinogen III. Reaction R03165 (SVEN_2720, SVEN_3179), as in step 5 of module M00926.
Step 7: Uroporphyrinogen III => Coproporphyrinogen III. Reaction R03197 (SVEN_5829), as in step 6 of module M00926.
Step 8: Coproporphyrinogen III => Protoporphyrinogen IX. Reaction R03220 or R06895. No gene is listed for this step.
Step 9: Protoporphyrinogen IX => Protoporphyrin. Protoporphyrinogen IX + 3 Oxygen <=> Protoporphyrin + 3 Hydrogen peroxide (R03222, EC 1.3.3.4). Catalysed by protoporphyrinogen/coproporphyrinogen III oxidase: SVEN_5832.
Step 10: Protoporphyrin => Heme. Protoporphyrin + Fe2+ <=> Heme + 2 H+ (R00310, EC 4.98.1.1). Catalysed by protoporphyrin/coproporphyrin ferrochelatase: SVEN_5533.

Riboflavin biosynthesis, plants and bacteria, GTP => riboflavin/FMN/FAD (module M00125, partly present):
Step 1: GTP => 2,5-Diamino-6-(5-phospho-D-ribosylamino)pyrimidin-4(3H)-one. GTP + 4 H2O <=> Formate + 2,5-Diamino-6-(5-phospho-D-ribosylamino)pyrimidin-4(3H)-one + 2 Orthophosphate (R00425, EC 3.5.4.25). Catalysed by 3,4-dihydroxy 2-butanone 4-phosphate synthase / GTP cyclohydrolase II: SVEN_1038.
Step 2: 2,5-Diamino-6-(5-phospho-D-ribosylamino)pyrimidin-4(3H)-one => 5-Amino-6-(5'-phosphoribosylamino)uracil. 2,5-Diamino-6-(5-phospho-D-ribosylamino)pyrimidin-4(3H)-one + H2O <=> 5-Amino-6-(5'-phosphoribosylamino)uracil + Ammonia (R03459, EC 3.5.4.26). Catalysed by diaminohydroxyphosphoribosylaminopyrimidine deaminase / 5-amino-6-(5-phosphoribosylamino)uracil reductase: SVEN_1041.
Step 3: 5-Amino-6-(5'-phosphoribosylamino)uracil => 5-Amino-6-(5'-phospho-D-ribitylamino)uracil. 5-Amino-6-(5'-phospho-D-ribitylamino)uracil + NADP+ <=> 5-Amino-6-(5'-phosphoribosylamino)uracil + NADPH + H+ (R03458, EC 1.1.1.193). Catalysed by diaminohydroxyphosphoribosylaminopyrimidine deaminase / 5-amino-6-(5-phosphoribosylamino)uracil reductase: SVEN_1041.
Step 4: 5-Amino-6-(5'-phospho-D-ribitylamino)uracil => 5-Amino-6-(1-D-ribitylamino)uracil. Reaction R07280. No gene is listed for this step.
Step 5: New starting compound: D-Ribulose 5-phosphate => L-3,4-Dihydroxybutan-2-one 4-phosphate. D-Ribulose 5-phosphate <=> L-3,4-Dihydroxybutan-2-one 4-phosphate + Formate (R07281, EC 4.1.99.12). Catalysed by 3,4-dihydroxy 2-butanone 4-phosphate synthase / GTP cyclohydrolase II: SVEN_1038.
Step 6: 5-Amino-6-(1-D-ribitylamino)uracil + L-3,4-Dihydroxybutan-2-one 4-phosphate => 6,7-Dimethyl-8-(D-ribityl)lumazine. 5-Amino-6-(1-D-ribitylamino)uracil + L-3,4-Dihydroxybutan-2-one 4-phosphate <=> 6,7-Dimethyl-8-(D-ribityl)lumazine + 2 H2O + Orthophosphate (R04457, EC 2.5.1.78). Catalysed by 6,7-dimethyl-8-ribityllumazine synthase: SVEN_1037.
Step 7: 6,7-Dimethyl-8-(D-ribityl)lumazine => Riboflavin. 2 6,7-Dimethyl-8-(D-ribityl)lumazine <=> Riboflavin + 5-Amino-6-(1-D-ribitylamino)uracil (R00066, EC 2.5.1.9). Catalysed by riboflavin synthase: SVEN_1040.
Step 8: Riboflavin => FMN. ATP + Riboflavin <=> ADP + FMN (R00549, EC 2.7.1.26). Catalysed by riboflavin kinase / FMN adenylyltransferase: SVEN_5365.
Step 9: FMN => FAD. ATP + FMN <=> Diphosphate + FAD (R00161, EC 2.7.7.2). Catalysed by riboflavin kinase / FMN adenylyltransferase: SVEN_5365.

De novo pyrimidine biosynthesis, glutamine (+ PRPP) => UMP (module M00051, partly present):
Step 1: L-Glutamine => Carbamoyl phosphate. 2 ATP + L-Glutamine + HCO3- + H2O <=> 2 ADP + Orthophosphate + L-Glutamate + Carbamoyl phosphate (R00575, EC 6.3.5.5). Catalysed by carbamoyl-phosphate synthase large subunit: SVEN_1083; carbamoyl-phosphate synthase small subunit: SVEN_1084.
Step 2: Carbamoyl phosphate => N-Carbamoyl-L-aspartate. Carbamoyl phosphate + L-Aspartate <=> Orthophosphate + N-Carbamoyl-L-aspartate (R01397, EC 2.1.3.2). Catalysed by aspartate carbamoyltransferase catalytic subunit: SVEN_1087.
